# De Novo Triacylglycerol Biosynthesis TG(15:0/18:2(9Z,12Z)/22:1(13Z)) (SMP0017315, PW018190)

Organism: Homo sapiens
Category: Metabolic

## Summary
A triglyceride (TG, triacylglycerol, TAG, or triacylglyceride) is an ester derived from glycerol and three fatty acids. Triglycerides are the main constituents of body fat in humans and other animals, as well as vegetable fat. They are also present in the blood to enable the bidirectional transference of adipose fat and blood glucose from the liver, and are a major component of human skin oils. (Wikipedia) De novo biosynthesis of triglycerides is also known as the phosphatidic acid pathway, and it is mainly associated with the liver and adipose tissue. All membrane-localized enzymes are coloured dark green in the image. First, dihydroxyacetone phosphate (or glycerone phosphate) from glycolysis is used by the cytosolic enzyme glycerol-3-phosphate dehydrogenase [NAD(+)] to synthesize sn-glycerol 3-phosphate. Second, the mitochondrial outer membrane enzyme glycerol-3-phosphate acyltransferase esterifies an acyl-group to the sn-1 position of sn-glycerol 3-phosphate to form 1-acyl-sn-glycerol 3-phosphate (lysophosphatidic acid or LPA). The next three steps are localized to the endoplasmic reticulum membrane. The enzyme 1-acyl-sn-glycerol-3-phosphate acyltransferase converts LPA into phosphatidic acid (1,2-diacyl-sn-glycerol 3-phosphate) by esterifying an acyl-group to the sn-2 position of the glycerol backbone. Next, magnesium-dependent phosphatidate phosphatase catalyzes the conversion of phosphatidic acid into diacylglycerol. Last, the enzyme diacylglycerol O-acyltransferase synthesizes triacylglycerol from diacylglycerol and a fatty acyl-CoA.

## Proteins
Glycerol-3-phosphate acyltransferase 1, mitochondrial (GPAM, Q9HCL2); Glycerol-3-phosphate dehydrogenase [NAD(+)], cytoplasmic (GPD1, P21695); 1-acyl-sn-glycerol-3-phosphate acyltransferase alpha (AGPAT1, Q99943); Diacylglycerol O-acyltransferase 1 (DGAT1, O75907); Phosphatidate phosphatase LPIN1 (LPIN1, Q14693)

## Metabolites
Coenzyme A; DG(15:0/18:2(9Z,12Z)/0:0); Dihydroxyacetone phosphate; Erucoyl-CoA; Glycerol 3-phosphate; Hydrogen Ion; LPA(15:0/0:0); Linoleoyl-CoA; NAD; NADH; PA(15:0/18:2(9Z,12Z)); Pentadecanoyl-CoA; Phosphate; TG(15:0/18:2(9Z,12Z)/22:1(13Z)); Water

## Reactions
1. NADH + Dihydroxyacetone phosphate + Hydrogen Ion => NAD + Glycerol 3-phosphate; catalyst: Glycerol-3-phosphate dehydrogenase [NAD(+)], cytoplasmic (GPD1)
2. Pentadecanoyl-CoA + Glycerol 3-phosphate => Coenzyme A + LPA(15:0/0:0); catalyst: Glycerol-3-phosphate acyltransferase 1, mitochondrial (GPAM)
3. Linoleoyl-CoA + LPA(15:0/0:0) => Coenzyme A + PA(15:0/18:2(9Z,12Z)); catalyst: 1-acyl-sn-glycerol-3-phosphate acyltransferase alpha (AGPAT1)
4. Water + PA(15:0/18:2(9Z,12Z)) => DG(15:0/18:2(9Z,12Z)/0:0) + Phosphate; catalyst: Phosphatidate phosphatase LPIN1 (LPIN1)
5. DG(15:0/18:2(9Z,12Z)/0:0) + Erucoyl-CoA => Coenzyme A + TG(15:0/18:2(9Z,12Z)/22:1(13Z)); catalyst: Diacylglycerol O-acyltransferase 1 (DGAT1)

## Linked pathways
Glycolysis via Dihydroxyacetone phosphate

## References
PMID 18238778, PMID 21873652, PMID 16214399, PMID 8944226, PMID 24549054, PMID 7772607, PMID 14702039, PMID 17974005